One subsystem of The Consensus Genome-Scale Metabolic Model of Yeast (saranicolesousa/S4WC), a genome-scale metabolic model of Saccharomyces cerevisiae S288C: 471 reactions and 32 genes (part 2 of 4).

- monolysocardiolipin (2-18:1, 3-16:1, 4-16:1) + phosphatidylcholine (1-18:0, 2-18:1) <=> 1-acylglycerophosphocholine (18:0) + cardiolipin (1-18:1, 2-18:1, 3-16:1, 4-16:1) in the mitochondrial membrane. MLCL (2-18:1, 3-16:1, 4-16:1):PC (1-18:0, 2-18:1) acyltransferase, mitochondrial membrane (EC 2.3.1.23), encoded by TAZ1 [YPR140W]. PMID 22345606.
- monolysocardiolipin (2-18:1, 3-18:0, 4-16:1) + phosphatidylcholine (1-18:0, 2-16:1) <=> cardiolipin (1-16:1, 2-18:1, 3-18:0, 4-16:1) + 1-acylglycerophosphocholine (18:0) in the mitochondrial membrane. MLCL (2-18:1, 3-18:0, 4-16:1):PC (1-18:0, 2-16:1) acyltransferase, mitochondrial membrane (EC 2.3.1.23), encoded by TAZ1 [YPR140W]. PMID 22345606.
- H2O + cardiolipin (1-16:1, 2-18:1, 3-18:0, 4-16:1) => H+ + stearate + monolysocardiolipin (1-16:1, 2-18:1, 4-16:1) in the mitochondrial membrane. CL (1-16:1, 2-18:1, 3-18:0, 4-16:1) phospholipase (3-position), mitochondrial membrane (EC 3.5.1.-), encoded by CLD1 [YGR110W]. PMID 22345606.
- monolysocardiolipin (1-16:1, 2-18:1, 4-16:1) + phosphatidylcholine (1-16:0, 2-18:1) <=> cardiolipin (1-16:1, 2-18:1, 3-18:1, 4-16:1) + 1-acylglycerophosphocholine (16:0) in the mitochondrial membrane. MLCL (1-16:1, 2-18:1, 4-16:1):PC (1-16:0, 2-18:1) acyltransferase, mitochondrial membrane (EC 2.3.1.23), encoded by TAZ1 [YPR140W]. PMID 22345606.
- monolysocardiolipin (2-18:1, 3-18:1, 4-16:1) + phosphatidylcholine (1-16:0, 2-16:1) <=> cardiolipin (1-16:1, 2-18:1, 3-18:1, 4-16:1) + 1-acylglycerophosphocholine (16:0) in the mitochondrial membrane. MLCL (2-18:1, 3-18:1, 4-16:1):PC (1-16:0, 2-16:1) acyltransferase, mitochondrial membrane (EC 2.3.1.23), encoded by TAZ1 [YPR140W]. PMID 22345606.
- monolysocardiolipin (2-18:1, 3-18:1, 4-16:1) + phosphatidylcholine (1-16:1, 2-16:1) <=> cardiolipin (1-16:1, 2-18:1, 3-18:1, 4-16:1) + 1-acylglycerophosphocholine (16:1) in the mitochondrial membrane. MLCL (2-18:1, 3-18:1, 4-16:1):PC (1-16:1, 2-16:1) acyltransferase, mitochondrial membrane (EC 2.3.1.23), encoded by TAZ1 [YPR140W]. PMID 22345606.
- monolysocardiolipin (2-18:1, 3-18:1, 4-16:1) + phosphatidylcholine (1-18:0, 2-16:1) <=> cardiolipin (1-16:1, 2-18:1, 3-18:1, 4-16:1) + 1-acylglycerophosphocholine (18:0) in the mitochondrial membrane. MLCL (2-18:1, 3-18:1, 4-16:1):PC (1-18:0, 2-16:1) acyltransferase, mitochondrial membrane (EC 2.3.1.23), encoded by TAZ1 [YPR140W]. PMID 22345606.
- monolysocardiolipin (2-18:1, 3-18:1, 4-16:1) + phosphatidylcholine (1-18:1, 2-16:1) <=> cardiolipin (1-16:1, 2-18:1, 3-18:1, 4-16:1) + 1-acylglycerophosphocholine (18:1) in the mitochondrial membrane. MLCL (2-18:1, 3-18:1, 4-16:1):PC (1-18:1, 2-16:1) acyltransferase, mitochondrial membrane (EC 2.3.1.23), encoded by TAZ1 [YPR140W]. PMID 22345606.
- monolysocardiolipin (1-16:1, 2-18:1, 4-16:1) + phosphatidylcholine (1-16:1, 2-18:1) <=> cardiolipin (1-16:1, 2-18:1, 3-18:1, 4-16:1) + 1-acylglycerophosphocholine (16:1) in the mitochondrial membrane. MLCL (1-16:1, 2-18:1, 4-16:1):PC (1-16:1, 2-18:1) acyltransferase, mitochondrial membrane (EC 2.3.1.23), encoded by TAZ1 [YPR140W]. PMID 22345606.
- monolysocardiolipin (1-16:1, 2-18:1, 4-16:1) + phosphatidylcholine (1-18:0, 2-18:1) <=> cardiolipin (1-16:1, 2-18:1, 3-18:1, 4-16:1) + 1-acylglycerophosphocholine (18:0) in the mitochondrial membrane. MLCL (1-16:1, 2-18:1, 4-16:1):PC (1-18:0, 2-18:1) acyltransferase, mitochondrial membrane (EC 2.3.1.23), encoded by TAZ1 [YPR140W]. PMID 22345606.
- monolysocardiolipin (1-16:1, 2-18:1, 4-16:1) + phosphatidylcholine (1-18:1, 2-18:1) <=> cardiolipin (1-16:1, 2-18:1, 3-18:1, 4-16:1) + 1-acylglycerophosphocholine (18:1) in the mitochondrial membrane. MLCL (1-16:1, 2-18:1, 4-16:1):PC (1-18:1, 2-18:1) acyltransferase, mitochondrial membrane (EC 2.3.1.23), encoded by TAZ1 [YPR140W]. PMID 22345606.
- monolysocardiolipin (2-18:1, 3-16:0, 4-16:1) + phosphatidylcholine (1-18:1, 2-18:1) <=> 1-acylglycerophosphocholine (18:1) + cardiolipin (1-18:1, 2-18:1, 3-16:0, 4-16:1) in the mitochondrial membrane. MLCL (2-18:1, 3-16:0, 4-16:1):PC (1-18:1, 2-18:1) acyltransferase, mitochondrial membrane (EC 2.3.1.23), encoded by TAZ1 [YPR140W]. PMID 22345606.
- monolysocardiolipin (2-18:1, 3-16:1, 4-16:1) + phosphatidylcholine (1-18:1, 2-18:1) <=> 1-acylglycerophosphocholine (18:1) + cardiolipin (1-18:1, 2-18:1, 3-16:1, 4-16:1) in the mitochondrial membrane. MLCL (2-18:1, 3-16:1, 4-16:1):PC (1-18:1, 2-18:1) acyltransferase, mitochondrial membrane (EC 2.3.1.23), encoded by TAZ1 [YPR140W]. PMID 22345606.
- monolysocardiolipin (2-18:1, 3-18:0, 4-16:1) + phosphatidylcholine (1-18:1, 2-16:1) <=> cardiolipin (1-16:1, 2-18:1, 3-18:0, 4-16:1) + 1-acylglycerophosphocholine (18:1) in the mitochondrial membrane. MLCL (2-18:1, 3-18:0, 4-16:1):PC (1-18:1, 2-16:1) acyltransferase, mitochondrial membrane (EC 2.3.1.23), encoded by TAZ1 [YPR140W]. PMID 22345606.
- monolysocardiolipin (2-18:1, 3-18:0, 4-16:1) + phosphatidylcholine (1-16:0, 2-16:1) <=> cardiolipin (1-16:1, 2-18:1, 3-18:0, 4-16:1) + 1-acylglycerophosphocholine (16:0) in the mitochondrial membrane. MLCL (2-18:1, 3-18:0, 4-16:1):PC (1-16:0, 2-16:1) acyltransferase, mitochondrial membrane (EC 2.3.1.23), encoded by TAZ1 [YPR140W]. PMID 22345606.
- monolysocardiolipin (2-18:1, 3-18:0, 4-16:1) + phosphatidylcholine (1-16:1, 2-16:1) <=> cardiolipin (1-16:1, 2-18:1, 3-18:0, 4-16:1) + 1-acylglycerophosphocholine (16:1) in the mitochondrial membrane. MLCL (2-18:1, 3-18:0, 4-16:1):PC (1-16:1, 2-16:1) acyltransferase, mitochondrial membrane (EC 2.3.1.23), encoded by TAZ1 [YPR140W]. PMID 22345606.
- monolysocardiolipin (2-18:1, 3-16:0, 4-16:1) + phosphatidylcholine (1-16:1, 2-18:1) <=> 1-acylglycerophosphocholine (16:1) + cardiolipin (1-18:1, 2-18:1, 3-16:0, 4-16:1) in the mitochondrial membrane. MLCL (2-18:1, 3-16:0, 4-16:1):PC (1-16:1, 2-18:1) acyltransferase, mitochondrial membrane (EC 2.3.1.23), encoded by TAZ1 [YPR140W]. PMID 22345606.
- monolysocardiolipin (2-18:1, 3-16:1, 4-16:1) + phosphatidylcholine (1-16:1, 2-18:1) <=> 1-acylglycerophosphocholine (16:1) + cardiolipin (1-18:1, 2-18:1, 3-16:1, 4-16:1) in the mitochondrial membrane. MLCL (2-18:1, 3-16:1, 4-16:1):PC (1-16:1, 2-18:1) acyltransferase, mitochondrial membrane (EC 2.3.1.23), encoded by TAZ1 [YPR140W]. PMID 22345606.
- monolysocardiolipin (2-18:1, 3-18:0, 4-16:1) + phosphatidylcholine (1-16:1, 2-18:1) <=> 1-acylglycerophosphocholine (16:1) + cardiolipin (1-18:1, 2-18:1, 3-18:0, 4-16:1) in the mitochondrial membrane. MLCL (2-18:1, 3-18:0, 4-16:1):PC (1-16:1, 2-18:1) acyltransferase, mitochondrial membrane (EC 2.3.1.23), encoded by TAZ1 [YPR140W]. PMID 22345606.
- monolysocardiolipin (2-18:1, 3-18:1, 4-16:1) + phosphatidylcholine (1-16:1, 2-18:1) <=> 1-acylglycerophosphocholine (16:1) + cardiolipin (1-18:1, 2-18:1, 3-18:1, 4-16:1) in the mitochondrial membrane. MLCL (2-18:1, 3-18:1, 4-16:1):PC (1-16:1, 2-18:1) acyltransferase, mitochondrial membrane (EC 2.3.1.23), encoded by TAZ1 [YPR140W]. PMID 22345606.
- monolysocardiolipin (2-18:1, 3-16:0, 4-18:1) + phosphatidylcholine (1-16:1, 2-16:1) <=> cardiolipin (1-16:1, 2-18:1, 3-16:0, 4-18:1) + 1-acylglycerophosphocholine (16:1) in the mitochondrial membrane. MLCL (2-18:1, 3-16:0, 4-18:1):PC (1-16:1, 2-16:1) acyltransferase, mitochondrial membrane (EC 2.3.1.23), encoded by TAZ1 [YPR140W]. PMID 22345606.
- H2O + cardiolipin (1-16:1, 2-18:1, 3-16:0, 4-18:1) => H+ + palmitate + monolysocardiolipin (1-16:1, 2-18:1, 4-18:1) in the mitochondrial membrane. CL (1-16:1, 2-18:1, 3-16:0, 4-18:1) phospholipase (3-position), mitochondrial membrane (EC 3.5.1.-), encoded by CLD1 [YGR110W]. PMID 22345606.
- monolysocardiolipin (1-16:1, 2-18:1, 4-18:1) + phosphatidylcholine (1-16:0, 2-16:1) <=> cardiolipin (1-16:1, 2-18:1, 3-16:1, 4-18:1) + 1-acylglycerophosphocholine (16:0) in the mitochondrial membrane. MLCL (1-16:1, 2-18:1, 4-18:1):PC (1-16:0, 2-16:1) acyltransferase, mitochondrial membrane (EC 2.3.1.23), encoded by TAZ1 [YPR140W]. PMID 22345606.
- monolysocardiolipin (2-18:1, 3-16:1, 4-18:1) + phosphatidylcholine (1-16:0, 2-16:1) <=> cardiolipin (1-16:1, 2-18:1, 3-16:1, 4-18:1) + 1-acylglycerophosphocholine (16:0) in the mitochondrial membrane. MLCL (2-18:1, 3-16:1, 4-18:1):PC (1-16:0, 2-16:1) acyltransferase, mitochondrial membrane (EC 2.3.1.23), encoded by TAZ1 [YPR140W]. PMID 22345606.
- monolysocardiolipin (2-18:1, 3-16:1, 4-18:1) + phosphatidylcholine (1-16:1, 2-16:1) <=> cardiolipin (1-16:1, 2-18:1, 3-16:1, 4-18:1) + 1-acylglycerophosphocholine (16:1) in the mitochondrial membrane. MLCL (2-18:1, 3-16:1, 4-18:1):PC (1-16:1, 2-16:1) acyltransferase, mitochondrial membrane (EC 2.3.1.23), encoded by TAZ1 [YPR140W]. PMID 22345606.
- monolysocardiolipin (2-18:1, 3-16:1, 4-18:1) + phosphatidylcholine (1-18:0, 2-16:1) <=> cardiolipin (1-16:1, 2-18:1, 3-16:1, 4-18:1) + 1-acylglycerophosphocholine (18:0) in the mitochondrial membrane. MLCL (2-18:1, 3-16:1, 4-18:1):PC (1-18:0, 2-16:1) acyltransferase, mitochondrial membrane (EC 2.3.1.23), encoded by TAZ1 [YPR140W]. PMID 22345606.
- monolysocardiolipin (2-18:1, 3-16:1, 4-18:1) + phosphatidylcholine (1-18:1, 2-16:1) <=> cardiolipin (1-16:1, 2-18:1, 3-16:1, 4-18:1) + 1-acylglycerophosphocholine (18:1) in the mitochondrial membrane. MLCL (2-18:1, 3-16:1, 4-18:1):PC (1-18:1, 2-16:1) acyltransferase, mitochondrial membrane (EC 2.3.1.23), encoded by TAZ1 [YPR140W]. PMID 22345606.
- monolysocardiolipin (1-16:1, 2-18:1, 4-18:1) + phosphatidylcholine (1-16:1, 2-16:1) <=> cardiolipin (1-16:1, 2-18:1, 3-16:1, 4-18:1) + 1-acylglycerophosphocholine (16:1) in the mitochondrial membrane. MLCL (1-16:1, 2-18:1, 4-18:1):PC (1-16:1, 2-16:1) acyltransferase, mitochondrial membrane (EC 2.3.1.23), encoded by TAZ1 [YPR140W]. PMID 22345606.
- monolysocardiolipin (1-16:1, 2-18:1, 4-18:1) + phosphatidylcholine (1-18:0, 2-16:1) <=> cardiolipin (1-16:1, 2-18:1, 3-16:1, 4-18:1) + 1-acylglycerophosphocholine (18:0) in the mitochondrial membrane. MLCL (1-16:1, 2-18:1, 4-18:1):PC (1-18:0, 2-16:1) acyltransferase, mitochondrial membrane (EC 2.3.1.23), encoded by TAZ1 [YPR140W]. PMID 22345606.
- monolysocardiolipin (1-16:1, 2-18:1, 4-18:1) + phosphatidylcholine (1-18:1, 2-16:1) <=> cardiolipin (1-16:1, 2-18:1, 3-16:1, 4-18:1) + 1-acylglycerophosphocholine (18:1) in the mitochondrial membrane. MLCL (1-16:1, 2-18:1, 4-18:1):PC (1-18:1, 2-16:1) acyltransferase, mitochondrial membrane (EC 2.3.1.23), encoded by TAZ1 [YPR140W]. PMID 22345606.
- monolysocardiolipin (2-18:1, 3-18:0, 4-16:1) + phosphatidylcholine (1-18:1, 2-18:1) <=> 1-acylglycerophosphocholine (18:1) + cardiolipin (1-18:1, 2-18:1, 3-18:0, 4-16:1) in the mitochondrial membrane. MLCL (2-18:1, 3-18:0, 4-16:1):PC (1-18:1, 2-18:1) acyltransferase, mitochondrial membrane (EC 2.3.1.23), encoded by TAZ1 [YPR140W]. PMID 22345606.
- monolysocardiolipin (2-18:1, 3-18:1, 4-16:1) + phosphatidylcholine (1-18:1, 2-18:1) <=> 1-acylglycerophosphocholine (18:1) + cardiolipin (1-18:1, 2-18:1, 3-18:1, 4-16:1) in the mitochondrial membrane. MLCL (2-18:1, 3-18:1, 4-16:1):PC (1-18:1, 2-18:1) acyltransferase, mitochondrial membrane (EC 2.3.1.23), encoded by TAZ1 [YPR140W]. PMID 22345606.
- monolysocardiolipin (2-18:1, 3-16:0, 4-18:1) + phosphatidylcholine (1-18:1, 2-16:1) <=> cardiolipin (1-16:1, 2-18:1, 3-16:0, 4-18:1) + 1-acylglycerophosphocholine (18:1) in the mitochondrial membrane. MLCL (2-18:1, 3-16:0, 4-18:1):PC (1-18:1, 2-16:1) acyltransferase, mitochondrial membrane (EC 2.3.1.23), encoded by TAZ1 [YPR140W]. PMID 22345606.
- monolysocardiolipin (2-18:1, 3-16:0, 4-18:1) + phosphatidylcholine (1-16:0, 2-16:1) <=> cardiolipin (1-16:1, 2-18:1, 3-16:0, 4-18:1) + 1-acylglycerophosphocholine (16:0) in the mitochondrial membrane. MLCL (2-18:1, 3-16:0, 4-18:1):PC (1-16:0, 2-16:1) acyltransferase, mitochondrial membrane (EC 2.3.1.23), encoded by TAZ1 [YPR140W]. PMID 22345606.
- monolysocardiolipin (2-18:1, 3-16:0, 4-18:1) + phosphatidylcholine (1-18:0, 2-16:1) <=> cardiolipin (1-16:1, 2-18:1, 3-16:0, 4-18:1) + 1-acylglycerophosphocholine (18:0) in the mitochondrial membrane. MLCL (2-18:1, 3-16:0, 4-18:1):PC (1-18:0, 2-16:1) acyltransferase, mitochondrial membrane (EC 2.3.1.23), encoded by TAZ1 [YPR140W]. PMID 22345606.
- monolysocardiolipin (2-18:1, 3-18:0, 4-16:1) + phosphatidylcholine (1-18:0, 2-18:1) <=> 1-acylglycerophosphocholine (18:0) + cardiolipin (1-18:1, 2-18:1, 3-18:0, 4-16:1) in the mitochondrial membrane. MLCL (2-18:1, 3-18:0, 4-16:1):PC (1-18:0, 2-18:1) acyltransferase, mitochondrial membrane (EC 2.3.1.23), encoded by TAZ1 [YPR140W]. PMID 22345606.
- monolysocardiolipin (2-18:1, 3-18:1, 4-16:1) + phosphatidylcholine (1-18:0, 2-18:1) <=> 1-acylglycerophosphocholine (18:0) + cardiolipin (1-18:1, 2-18:1, 3-18:1, 4-16:1) in the mitochondrial membrane. MLCL (2-18:1, 3-18:1, 4-16:1):PC (1-18:0, 2-18:1) acyltransferase, mitochondrial membrane (EC 2.3.1.23), encoded by TAZ1 [YPR140W]. PMID 22345606.
- monolysocardiolipin (2-18:1, 3-16:0, 4-18:1) + phosphatidylcholine (1-18:0, 2-18:1) <=> 1-acylglycerophosphocholine (18:0) + cardiolipin (1-18:1, 2-18:1, 3-16:0, 4-18:1) in the mitochondrial membrane. MLCL (2-18:1, 3-16:0, 4-18:1):PC (1-18:0, 2-18:1) acyltransferase, mitochondrial membrane (EC 2.3.1.23), encoded by TAZ1 [YPR140W]. PMID 22345606.
- monolysocardiolipin (2-18:1, 3-16:1, 4-18:1) + phosphatidylcholine (1-18:0, 2-18:1) <=> 1-acylglycerophosphocholine (18:0) + cardiolipin (1-18:1, 2-18:1, 3-16:1, 4-18:1) in the mitochondrial membrane. MLCL (2-18:1, 3-16:1, 4-18:1):PC (1-18:0, 2-18:1) acyltransferase, mitochondrial membrane (EC 2.3.1.23), encoded by TAZ1 [YPR140W]. PMID 22345606.
- monolysocardiolipin (1-16:0, 2-16:1, 4-16:1) + phosphatidylcholine (1-18:0, 2-16:1) <=> cardiolipin (1-16:0, 2-16:1, 3-16:1, 4-16:1) + 1-acylglycerophosphocholine (18:0) in the mitochondrial membrane. MLCL (1-16:0, 2-16:1, 4-16:1):PC (1-18:0, 2-16:1) acyltransferase, mitochondrial membrane (EC 2.3.1.23), encoded by TAZ1 [YPR140W]. PMID 22345606.
- H2O + cardiolipin (1-16:0, 2-16:1, 3-16:1, 4-16:1) => H+ + palmitate + monolysocardiolipin (2-16:1, 3-16:1, 4-16:1) in the mitochondrial membrane. CL (1-16:0, 2-16:1, 3-16:1, 4-16:1) phospholipase (1-position), mitochondrial membrane (EC 3.5.1.-), encoded by CLD1 [YGR110W]. PMID 22345606.
- monolysocardiolipin (1-16:0, 2-16:1, 4-16:1) + phosphatidylcholine (1-16:0, 2-16:1) <=> cardiolipin (1-16:0, 2-16:1, 3-16:1, 4-16:1) + 1-acylglycerophosphocholine (16:0) in the mitochondrial membrane. MLCL (1-16:0, 2-16:1, 4-16:1):PC (1-16:0, 2-16:1) acyltransferase, mitochondrial membrane (EC 2.3.1.23), encoded by TAZ1 [YPR140W]. PMID 22345606.
- monolysocardiolipin (1-16:0, 2-16:1, 4-16:1) + phosphatidylcholine (1-16:1, 2-16:1) <=> cardiolipin (1-16:0, 2-16:1, 3-16:1, 4-16:1) + 1-acylglycerophosphocholine (16:1) in the mitochondrial membrane. MLCL (1-16:0, 2-16:1, 4-16:1):PC (1-16:1, 2-16:1) acyltransferase, mitochondrial membrane (EC 2.3.1.23), encoded by TAZ1 [YPR140W]. PMID 22345606.
- monolysocardiolipin (1-16:0, 2-16:1, 4-16:1) + phosphatidylcholine (1-18:1, 2-16:1) <=> cardiolipin (1-16:0, 2-16:1, 3-16:1, 4-16:1) + 1-acylglycerophosphocholine (18:1) in the mitochondrial membrane. MLCL (1-16:0, 2-16:1, 4-16:1):PC (1-18:1, 2-16:1) acyltransferase, mitochondrial membrane (EC 2.3.1.23), encoded by TAZ1 [YPR140W]. PMID 22345606.
- monolysocardiolipin (2-18:1, 3-16:0, 4-18:1) + phosphatidylcholine (1-18:1, 2-18:1) <=> 1-acylglycerophosphocholine (18:1) + cardiolipin (1-18:1, 2-18:1, 3-16:0, 4-18:1) in the mitochondrial membrane. MLCL (2-18:1, 3-16:0, 4-18:1):PC (1-18:1, 2-18:1) acyltransferase, mitochondrial membrane (EC 2.3.1.23), encoded by TAZ1 [YPR140W]. PMID 22345606.
- monolysocardiolipin (2-18:1, 3-16:1, 4-18:1) + phosphatidylcholine (1-18:1, 2-18:1) <=> 1-acylglycerophosphocholine (18:1) + cardiolipin (1-18:1, 2-18:1, 3-16:1, 4-18:1) in the mitochondrial membrane. MLCL (2-18:1, 3-16:1, 4-18:1):PC (1-18:1, 2-18:1) acyltransferase, mitochondrial membrane (EC 2.3.1.23), encoded by TAZ1 [YPR140W]. PMID 22345606.
- monolysocardiolipin (1-16:0, 2-16:1, 4-16:1) + phosphatidylcholine (1-18:1, 2-18:1) <=> cardiolipin (1-16:0, 2-16:1, 3-18:1, 4-16:1) + 1-acylglycerophosphocholine (18:1) in the mitochondrial membrane. MLCL (1-16:0, 2-16:1, 4-16:1):PC (1-18:1, 2-18:1) acyltransferase, mitochondrial membrane (EC 2.3.1.23), encoded by TAZ1 [YPR140W]. PMID 22345606.
- H2O + cardiolipin (1-16:0, 2-16:1, 3-18:1, 4-16:1) => H+ + palmitate + monolysocardiolipin (2-16:1, 3-18:1, 4-16:1) in the mitochondrial membrane. CL (1-16:0, 2-16:1, 3-18:1, 4-16:1) phospholipase (1-position), mitochondrial membrane (EC 3.5.1.-), encoded by CLD1 [YGR110W]. PMID 22345606.
- monolysocardiolipin (1-16:0, 2-16:1, 4-16:1) + phosphatidylcholine (1-16:0, 2-18:1) <=> cardiolipin (1-16:0, 2-16:1, 3-18:1, 4-16:1) + 1-acylglycerophosphocholine (16:0) in the mitochondrial membrane. MLCL (1-16:0, 2-16:1, 4-16:1):PC (1-16:0, 2-18:1) acyltransferase, mitochondrial membrane (EC 2.3.1.23), encoded by TAZ1 [YPR140W]. PMID 22345606.
- monolysocardiolipin (1-16:0, 2-16:1, 4-16:1) + phosphatidylcholine (1-16:1, 2-18:1) <=> cardiolipin (1-16:0, 2-16:1, 3-18:1, 4-16:1) + 1-acylglycerophosphocholine (16:1) in the mitochondrial membrane. MLCL (1-16:0, 2-16:1, 4-16:1):PC (1-16:1, 2-18:1) acyltransferase, mitochondrial membrane (EC 2.3.1.23), encoded by TAZ1 [YPR140W]. PMID 22345606.
- monolysocardiolipin (1-16:0, 2-16:1, 4-16:1) + phosphatidylcholine (1-18:0, 2-18:1) <=> cardiolipin (1-16:0, 2-16:1, 3-18:1, 4-16:1) + 1-acylglycerophosphocholine (18:0) in the mitochondrial membrane. MLCL (1-16:0, 2-16:1, 4-16:1):PC (1-18:0, 2-18:1) acyltransferase, mitochondrial membrane (EC 2.3.1.23), encoded by TAZ1 [YPR140W]. PMID 22345606.
- monolysocardiolipin (1-16:0, 2-16:1, 4-18:1) + phosphatidylcholine (1-18:0, 2-16:1) <=> cardiolipin (1-16:0, 2-16:1, 3-16:1, 4-18:1) + 1-acylglycerophosphocholine (18:0) in the mitochondrial membrane. MLCL (1-16:0, 2-16:1, 4-18:1):PC (1-18:0, 2-16:1) acyltransferase, mitochondrial membrane (EC 2.3.1.23), encoded by TAZ1 [YPR140W]. PMID 22345606.
- H2O + cardiolipin (1-16:0, 2-16:1, 3-16:1, 4-18:1) => H+ + palmitate + monolysocardiolipin (2-16:1, 3-16:1, 4-18:1) in the mitochondrial membrane. CL (1-16:0, 2-16:1, 3-16:1, 4-18:1) phospholipase (1-position), mitochondrial membrane (EC 3.5.1.-), encoded by CLD1 [YGR110W]. PMID 22345606.
- monolysocardiolipin (1-16:0, 2-16:1, 4-18:1) + phosphatidylcholine (1-16:0, 2-16:1) <=> cardiolipin (1-16:0, 2-16:1, 3-16:1, 4-18:1) + 1-acylglycerophosphocholine (16:0) in the mitochondrial membrane. MLCL (1-16:0, 2-16:1, 4-18:1):PC (1-16:0, 2-16:1) acyltransferase, mitochondrial membrane (EC 2.3.1.23), encoded by TAZ1 [YPR140W]. PMID 22345606.
- monolysocardiolipin (1-16:0, 2-16:1, 4-18:1) + phosphatidylcholine (1-16:1, 2-16:1) <=> cardiolipin (1-16:0, 2-16:1, 3-16:1, 4-18:1) + 1-acylglycerophosphocholine (16:1) in the mitochondrial membrane. MLCL (1-16:0, 2-16:1, 4-18:1):PC (1-16:1, 2-16:1) acyltransferase, mitochondrial membrane (EC 2.3.1.23), encoded by TAZ1 [YPR140W]. PMID 22345606.
- monolysocardiolipin (1-16:0, 2-16:1, 4-18:1) + phosphatidylcholine (1-18:1, 2-16:1) <=> cardiolipin (1-16:0, 2-16:1, 3-16:1, 4-18:1) + 1-acylglycerophosphocholine (18:1) in the mitochondrial membrane. MLCL (1-16:0, 2-16:1, 4-18:1):PC (1-18:1, 2-16:1) acyltransferase, mitochondrial membrane (EC 2.3.1.23), encoded by TAZ1 [YPR140W]. PMID 22345606.
- monolysocardiolipin (1-16:0, 2-16:1, 4-18:1) + phosphatidylcholine (1-18:1, 2-18:1) <=> 1-acylglycerophosphocholine (18:1) + cardiolipin (1-16:0, 2-16:1, 3-18:1, 4-18:1) in the mitochondrial membrane. MLCL (1-16:0, 2-16:1, 4-18:1):PC (1-18:1, 2-18:1) acyltransferase, mitochondrial membrane (EC 2.3.1.23), encoded by TAZ1 [YPR140W]. PMID 22345606.
- monolysocardiolipin (1-16:1, 2-16:1, 4-18:1) + phosphatidylcholine (1-18:1, 2-18:1) <=> 1-acylglycerophosphocholine (18:1) + cardiolipin (1-16:1, 2-16:1, 3-18:1, 4-18:1) in the mitochondrial membrane. MLCL (1-16:1, 2-16:1, 4-18:1):PC (1-18:1, 2-18:1) acyltransferase, mitochondrial membrane (EC 2.3.1.23), encoded by TAZ1 [YPR140W]. PMID 22345606.
- monolysocardiolipin (1-18:0, 2-16:1, 4-16:1) + phosphatidylcholine (1-18:1, 2-16:1) <=> cardiolipin (1-18:0, 2-16:1, 3-16:1, 4-16:1) + 1-acylglycerophosphocholine (18:1) in the mitochondrial membrane. MLCL (1-18:0, 2-16:1, 4-16:1):PC (1-18:1, 2-16:1) acyltransferase, mitochondrial membrane (EC 2.3.1.23), encoded by TAZ1 [YPR140W]. PMID 22345606.
- H2O + cardiolipin (1-18:0, 2-16:1, 3-16:1, 4-16:1) => H+ + monolysocardiolipin (2-16:1, 3-16:1, 4-16:1) + stearate in the mitochondrial membrane. CL (1-18:0, 2-16:1, 3-16:1, 4-16:1) phospholipase (1-position), mitochondrial membrane (EC 3.5.1.-), encoded by CLD1 [YGR110W]. PMID 22345606.
- monolysocardiolipin (1-18:0, 2-16:1, 4-16:1) + phosphatidylcholine (1-16:0, 2-16:1) <=> cardiolipin (1-18:0, 2-16:1, 3-16:1, 4-16:1) + 1-acylglycerophosphocholine (16:0) in the mitochondrial membrane. MLCL (1-18:0, 2-16:1, 4-16:1):PC (1-16:0, 2-16:1) acyltransferase, mitochondrial membrane (EC 2.3.1.23), encoded by TAZ1 [YPR140W]. PMID 22345606.
- monolysocardiolipin (1-18:0, 2-16:1, 4-16:1) + phosphatidylcholine (1-16:1, 2-16:1) <=> cardiolipin (1-18:0, 2-16:1, 3-16:1, 4-16:1) + 1-acylglycerophosphocholine (16:1) in the mitochondrial membrane. MLCL (1-18:0, 2-16:1, 4-16:1):PC (1-16:1, 2-16:1) acyltransferase, mitochondrial membrane (EC 2.3.1.23), encoded by TAZ1 [YPR140W]. PMID 22345606.
- monolysocardiolipin (1-18:0, 2-16:1, 4-16:1) + phosphatidylcholine (1-18:0, 2-16:1) <=> cardiolipin (1-18:0, 2-16:1, 3-16:1, 4-16:1) + 1-acylglycerophosphocholine (18:0) in the mitochondrial membrane. MLCL (1-18:0, 2-16:1, 4-16:1):PC (1-18:0, 2-16:1) acyltransferase, mitochondrial membrane (EC 2.3.1.23), encoded by TAZ1 [YPR140W]. PMID 22345606.
- monolysocardiolipin (1-16:0, 2-16:1, 4-18:1) + phosphatidylcholine (1-18:0, 2-18:1) <=> 1-acylglycerophosphocholine (18:0) + cardiolipin (1-16:0, 2-16:1, 3-18:1, 4-18:1) in the mitochondrial membrane. MLCL (1-16:0, 2-16:1, 4-18:1):PC (1-18:0, 2-18:1) acyltransferase, mitochondrial membrane (EC 2.3.1.23), encoded by TAZ1 [YPR140W]. PMID 22345606.
- monolysocardiolipin (1-16:1, 2-16:1, 4-18:1) + phosphatidylcholine (1-18:0, 2-18:1) <=> 1-acylglycerophosphocholine (18:0) + cardiolipin (1-16:1, 2-16:1, 3-18:1, 4-18:1) in the mitochondrial membrane. MLCL (1-16:1, 2-16:1, 4-18:1):PC (1-18:0, 2-18:1) acyltransferase, mitochondrial membrane (EC 2.3.1.23), encoded by TAZ1 [YPR140W]. PMID 22345606.
- monolysocardiolipin (1-18:0, 2-16:1, 4-16:1) + phosphatidylcholine (1-18:0, 2-18:1) <=> cardiolipin (1-18:0, 2-16:1, 3-18:1, 4-16:1) + 1-acylglycerophosphocholine (18:0) in the mitochondrial membrane. MLCL (1-18:0, 2-16:1, 4-16:1):PC (1-18:0, 2-18:1) acyltransferase, mitochondrial membrane (EC 2.3.1.23), encoded by TAZ1 [YPR140W]. PMID 22345606.
- H2O + cardiolipin (1-18:0, 2-16:1, 3-18:1, 4-16:1) => H+ + monolysocardiolipin (2-16:1, 3-18:1, 4-16:1) + stearate in the mitochondrial membrane. CL (1-18:0, 2-16:1, 3-18:1, 4-16:1) phospholipase (1-position), mitochondrial membrane (EC 3.5.1.-), encoded by CLD1 [YGR110W]. PMID 22345606.
- monolysocardiolipin (1-18:0, 2-16:1, 4-16:1) + phosphatidylcholine (1-16:0, 2-18:1) <=> cardiolipin (1-18:0, 2-16:1, 3-18:1, 4-16:1) + 1-acylglycerophosphocholine (16:0) in the mitochondrial membrane. MLCL (1-18:0, 2-16:1, 4-16:1):PC (1-16:0, 2-18:1) acyltransferase, mitochondrial membrane (EC 2.3.1.23), encoded by TAZ1 [YPR140W]. PMID 22345606.
- monolysocardiolipin (1-18:0, 2-16:1, 4-16:1) + phosphatidylcholine (1-16:1, 2-18:1) <=> cardiolipin (1-18:0, 2-16:1, 3-18:1, 4-16:1) + 1-acylglycerophosphocholine (16:1) in the mitochondrial membrane. MLCL (1-18:0, 2-16:1, 4-16:1):PC (1-16:1, 2-18:1) acyltransferase, mitochondrial membrane (EC 2.3.1.23), encoded by TAZ1 [YPR140W]. PMID 22345606.
- monolysocardiolipin (1-18:0, 2-16:1, 4-16:1) + phosphatidylcholine (1-18:1, 2-18:1) <=> cardiolipin (1-18:0, 2-16:1, 3-18:1, 4-16:1) + 1-acylglycerophosphocholine (18:1) in the mitochondrial membrane. MLCL (1-18:0, 2-16:1, 4-16:1):PC (1-18:1, 2-18:1) acyltransferase, mitochondrial membrane (EC 2.3.1.23), encoded by TAZ1 [YPR140W]. PMID 22345606.
- monolysocardiolipin (1-18:0, 2-16:1, 4-18:1) + phosphatidylcholine (1-18:1, 2-16:1) <=> cardiolipin (1-18:0, 2-16:1, 3-16:1, 4-18:1) + 1-acylglycerophosphocholine (18:1) in the mitochondrial membrane. MLCL (1-18:0, 2-16:1, 4-18:1):PC (1-18:1, 2-16:1) acyltransferase, mitochondrial membrane (EC 2.3.1.23), encoded by TAZ1 [YPR140W]. PMID 22345606.
- H2O + cardiolipin (1-18:0, 2-16:1, 3-16:1, 4-18:1) => H+ + monolysocardiolipin (2-16:1, 3-16:1, 4-18:1) + stearate in the mitochondrial membrane. CL (1-18:0, 2-16:1, 3-16:1, 4-18:1) phospholipase (1-position), mitochondrial membrane (EC 3.5.1.-), encoded by CLD1 [YGR110W]. PMID 22345606.
- monolysocardiolipin (1-18:0, 2-16:1, 4-18:1) + phosphatidylcholine (1-16:0, 2-16:1) <=> cardiolipin (1-18:0, 2-16:1, 3-16:1, 4-18:1) + 1-acylglycerophosphocholine (16:0) in the mitochondrial membrane. MLCL (1-18:0, 2-16:1, 4-18:1):PC (1-16:0, 2-16:1) acyltransferase, mitochondrial membrane (EC 2.3.1.23), encoded by TAZ1 [YPR140W]. PMID 22345606.
- monolysocardiolipin (1-18:0, 2-16:1, 4-18:1) + phosphatidylcholine (1-16:1, 2-16:1) <=> cardiolipin (1-18:0, 2-16:1, 3-16:1, 4-18:1) + 1-acylglycerophosphocholine (16:1) in the mitochondrial membrane. MLCL (1-18:0, 2-16:1, 4-18:1):PC (1-16:1, 2-16:1) acyltransferase, mitochondrial membrane (EC 2.3.1.23), encoded by TAZ1 [YPR140W]. PMID 22345606.
- monolysocardiolipin (1-18:0, 2-16:1, 4-18:1) + phosphatidylcholine (1-18:0, 2-16:1) <=> cardiolipin (1-18:0, 2-16:1, 3-16:1, 4-18:1) + 1-acylglycerophosphocholine (18:0) in the mitochondrial membrane. MLCL (1-18:0, 2-16:1, 4-18:1):PC (1-18:0, 2-16:1) acyltransferase, mitochondrial membrane (EC 2.3.1.23), encoded by TAZ1 [YPR140W]. PMID 22345606.
- monolysocardiolipin (1-18:0, 2-16:1, 4-18:1) + phosphatidylcholine (1-18:0, 2-18:1) <=> 1-acylglycerophosphocholine (18:0) + cardiolipin (1-18:0, 2-16:1, 3-18:1, 4-18:1) in the mitochondrial membrane. MLCL (1-18:0, 2-16:1, 4-18:1):PC (1-18:0, 2-18:1) acyltransferase, mitochondrial membrane (EC 2.3.1.23), encoded by TAZ1 [YPR140W]. PMID 22345606.
- monolysocardiolipin (1-18:1, 2-16:1, 4-18:1) + phosphatidylcholine (1-18:0, 2-18:1) <=> 1-acylglycerophosphocholine (18:0) + cardiolipin (1-18:1, 2-16:1, 3-18:1, 4-18:1) in the mitochondrial membrane. MLCL (1-18:1, 2-16:1, 4-18:1):PC (1-18:0, 2-18:1) acyltransferase, mitochondrial membrane (EC 2.3.1.23), encoded by TAZ1 [YPR140W]. PMID 22345606.
- monolysocardiolipin (1-16:0, 2-18:1, 4-16:1) + phosphatidylcholine (1-18:0, 2-16:1) <=> cardiolipin (1-16:0, 2-18:1, 3-16:1, 4-16:1) + 1-acylglycerophosphocholine (18:0) in the mitochondrial membrane. MLCL (1-16:0, 2-18:1, 4-16:1):PC (1-18:0, 2-16:1) acyltransferase, mitochondrial membrane (EC 2.3.1.23), encoded by TAZ1 [YPR140W]. PMID 22345606.
- H2O + cardiolipin (1-16:0, 2-18:1, 3-16:1, 4-16:1) => H+ + palmitate + monolysocardiolipin (2-18:1, 3-16:1, 4-16:1) in the mitochondrial membrane. CL (1-16:0, 2-18:1, 3-16:1, 4-16:1) phospholipase (1-position), mitochondrial membrane (EC 3.5.1.-), encoded by CLD1 [YGR110W]. PMID 22345606.
- monolysocardiolipin (2-18:1, 3-16:1, 4-16:1) + phosphatidylcholine (1-16:0, 2-18:1) <=> 1-acylglycerophosphocholine (16:0) + cardiolipin (1-18:1, 2-18:1, 3-16:1, 4-16:1) in the mitochondrial membrane. MLCL (2-18:1, 3-16:1, 4-16:1):PC (1-16:0, 2-18:1) acyltransferase, mitochondrial membrane (EC 2.3.1.23), encoded by TAZ1 [YPR140W]. PMID 22345606.
- monolysocardiolipin (2-18:1, 3-16:0, 4-16:1) + phosphatidylcholine (1-16:0, 2-18:1) <=> 1-acylglycerophosphocholine (16:0) + cardiolipin (1-18:1, 2-18:1, 3-16:0, 4-16:1) in the mitochondrial membrane. MLCL (2-18:1, 3-16:0, 4-16:1):PC (1-16:0, 2-18:1) acyltransferase, mitochondrial membrane (EC 2.3.1.23), encoded by TAZ1 [YPR140W]. PMID 22345606.
- monolysocardiolipin (2-18:1, 3-18:0, 4-16:1) + phosphatidylcholine (1-16:0, 2-18:1) <=> 1-acylglycerophosphocholine (16:0) + cardiolipin (1-18:1, 2-18:1, 3-18:0, 4-16:1) in the mitochondrial membrane. MLCL (2-18:1, 3-18:0, 4-16:1):PC (1-16:0, 2-18:1) acyltransferase, mitochondrial membrane (EC 2.3.1.23), encoded by TAZ1 [YPR140W]. PMID 22345606.
- monolysocardiolipin (2-18:1, 3-18:1, 4-16:1) + phosphatidylcholine (1-16:0, 2-18:1) <=> 1-acylglycerophosphocholine (16:0) + cardiolipin (1-18:1, 2-18:1, 3-18:1, 4-16:1) in the mitochondrial membrane. MLCL (2-18:1, 3-18:1, 4-16:1):PC (1-16:0, 2-18:1) acyltransferase, mitochondrial membrane (EC 2.3.1.23), encoded by TAZ1 [YPR140W]. PMID 22345606.
- monolysocardiolipin (2-18:1, 3-16:0, 4-18:1) + phosphatidylcholine (1-16:0, 2-18:1) <=> 1-acylglycerophosphocholine (16:0) + cardiolipin (1-18:1, 2-18:1, 3-16:0, 4-18:1) in the mitochondrial membrane. MLCL (2-18:1, 3-16:0, 4-18:1):PC (1-16:0, 2-18:1) acyltransferase, mitochondrial membrane (EC 2.3.1.23), encoded by TAZ1 [YPR140W]. PMID 22345606.
- monolysocardiolipin (2-18:1, 3-16:1, 4-18:1) + phosphatidylcholine (1-16:0, 2-18:1) <=> 1-acylglycerophosphocholine (16:0) + cardiolipin (1-18:1, 2-18:1, 3-16:1, 4-18:1) in the mitochondrial membrane. MLCL (2-18:1, 3-16:1, 4-18:1):PC (1-16:0, 2-18:1) acyltransferase, mitochondrial membrane (EC 2.3.1.23), encoded by TAZ1 [YPR140W]. PMID 22345606.
- monolysocardiolipin (1-16:0, 2-16:1, 4-18:1) + phosphatidylcholine (1-16:0, 2-18:1) <=> 1-acylglycerophosphocholine (16:0) + cardiolipin (1-16:0, 2-16:1, 3-18:1, 4-18:1) in the mitochondrial membrane. MLCL (1-16:0, 2-16:1, 4-18:1):PC (1-16:0, 2-18:1) acyltransferase, mitochondrial membrane (EC 2.3.1.23), encoded by TAZ1 [YPR140W]. PMID 22345606.
- monolysocardiolipin (1-16:1, 2-16:1, 4-18:1) + phosphatidylcholine (1-16:0, 2-18:1) <=> 1-acylglycerophosphocholine (16:0) + cardiolipin (1-16:1, 2-16:1, 3-18:1, 4-18:1) in the mitochondrial membrane. MLCL (1-16:1, 2-16:1, 4-18:1):PC (1-16:0, 2-18:1) acyltransferase, mitochondrial membrane (EC 2.3.1.23), encoded by TAZ1 [YPR140W]. PMID 22345606.
- monolysocardiolipin (1-18:0, 2-16:1, 4-18:1) + phosphatidylcholine (1-16:0, 2-18:1) <=> 1-acylglycerophosphocholine (16:0) + cardiolipin (1-18:0, 2-16:1, 3-18:1, 4-18:1) in the mitochondrial membrane. MLCL (1-18:0, 2-16:1, 4-18:1):PC (1-16:0, 2-18:1) acyltransferase, mitochondrial membrane (EC 2.3.1.23), encoded by TAZ1 [YPR140W]. PMID 22345606.
- monolysocardiolipin (1-18:1, 2-16:1, 4-18:1) + phosphatidylcholine (1-16:0, 2-18:1) <=> 1-acylglycerophosphocholine (16:0) + cardiolipin (1-18:1, 2-16:1, 3-18:1, 4-18:1) in the mitochondrial membrane. MLCL (1-18:1, 2-16:1, 4-18:1):PC (1-16:0, 2-18:1) acyltransferase, mitochondrial membrane (EC 2.3.1.23), encoded by TAZ1 [YPR140W]. PMID 22345606.
- monolysocardiolipin (1-16:0, 2-18:1, 4-16:1) + phosphatidylcholine (1-16:0, 2-16:1) <=> cardiolipin (1-16:0, 2-18:1, 3-16:1, 4-16:1) + 1-acylglycerophosphocholine (16:0) in the mitochondrial membrane. MLCL (1-16:0, 2-18:1, 4-16:1):PC (1-16:0, 2-16:1) acyltransferase, mitochondrial membrane (EC 2.3.1.23), encoded by TAZ1 [YPR140W]. PMID 22345606.
- monolysocardiolipin (1-16:0, 2-18:1, 4-16:1) + phosphatidylcholine (1-16:1, 2-16:1) <=> cardiolipin (1-16:0, 2-18:1, 3-16:1, 4-16:1) + 1-acylglycerophosphocholine (16:1) in the mitochondrial membrane. MLCL (1-16:0, 2-18:1, 4-16:1):PC (1-16:1, 2-16:1) acyltransferase, mitochondrial membrane (EC 2.3.1.23), encoded by TAZ1 [YPR140W]. PMID 22345606.
- monolysocardiolipin (1-16:0, 2-18:1, 4-16:1) + phosphatidylcholine (1-18:1, 2-16:1) <=> cardiolipin (1-16:0, 2-18:1, 3-16:1, 4-16:1) + 1-acylglycerophosphocholine (18:1) in the mitochondrial membrane. MLCL (1-16:0, 2-18:1, 4-16:1):PC (1-18:1, 2-16:1) acyltransferase, mitochondrial membrane (EC 2.3.1.23), encoded by TAZ1 [YPR140W]. PMID 22345606.
- monolysocardiolipin (1-18:0, 2-16:1, 4-18:1) + phosphatidylcholine (1-18:1, 2-18:1) <=> 1-acylglycerophosphocholine (18:1) + cardiolipin (1-18:0, 2-16:1, 3-18:1, 4-18:1) in the mitochondrial membrane. MLCL (1-18:0, 2-16:1, 4-18:1):PC (1-18:1, 2-18:1) acyltransferase, mitochondrial membrane (EC 2.3.1.23), encoded by TAZ1 [YPR140W]. PMID 22345606.
- monolysocardiolipin (1-18:1, 2-16:1, 4-18:1) + phosphatidylcholine (1-18:1, 2-18:1) <=> 1-acylglycerophosphocholine (18:1) + cardiolipin (1-18:1, 2-16:1, 3-18:1, 4-18:1) in the mitochondrial membrane. MLCL (1-18:1, 2-16:1, 4-18:1):PC (1-18:1, 2-18:1) acyltransferase, mitochondrial membrane (EC 2.3.1.23), encoded by TAZ1 [YPR140W]. PMID 22345606.
- monolysocardiolipin (1-16:0, 2-18:1, 4-16:1) + phosphatidylcholine (1-18:1, 2-18:1) <=> cardiolipin (1-16:0, 2-18:1, 3-18:1, 4-16:1) + 1-acylglycerophosphocholine (18:1) in the mitochondrial membrane. MLCL (1-16:0, 2-18:1, 4-16:1):PC (1-18:1, 2-18:1) acyltransferase, mitochondrial membrane (EC 2.3.1.23), encoded by TAZ1 [YPR140W]. PMID 22345606.
- H2O + cardiolipin (1-16:0, 2-18:1, 3-18:1, 4-16:1) => H+ + palmitate + monolysocardiolipin (2-18:1, 3-18:1, 4-16:1) in the mitochondrial membrane. CL (1-16:0, 2-18:1, 3-18:1, 4-16:1) phospholipase (1-position), mitochondrial membrane (EC 3.5.1.-), encoded by CLD1 [YGR110W]. PMID 22345606.
- monolysocardiolipin (1-16:0, 2-18:1, 4-16:1) + phosphatidylcholine (1-16:0, 2-18:1) <=> cardiolipin (1-16:0, 2-18:1, 3-18:1, 4-16:1) + 1-acylglycerophosphocholine (16:0) in the mitochondrial membrane. MLCL (1-16:0, 2-18:1, 4-16:1):PC (1-16:0, 2-18:1) acyltransferase, mitochondrial membrane (EC 2.3.1.23), encoded by TAZ1 [YPR140W]. PMID 22345606.
- monolysocardiolipin (1-16:0, 2-18:1, 4-16:1) + phosphatidylcholine (1-16:1, 2-18:1) <=> cardiolipin (1-16:0, 2-18:1, 3-18:1, 4-16:1) + 1-acylglycerophosphocholine (16:1) in the mitochondrial membrane. MLCL (1-16:0, 2-18:1, 4-16:1):PC (1-16:1, 2-18:1) acyltransferase, mitochondrial membrane (EC 2.3.1.23), encoded by TAZ1 [YPR140W]. PMID 22345606.
- monolysocardiolipin (1-16:0, 2-18:1, 4-16:1) + phosphatidylcholine (1-18:0, 2-18:1) <=> cardiolipin (1-16:0, 2-18:1, 3-18:1, 4-16:1) + 1-acylglycerophosphocholine (18:0) in the mitochondrial membrane. MLCL (1-16:0, 2-18:1, 4-16:1):PC (1-18:0, 2-18:1) acyltransferase, mitochondrial membrane (EC 2.3.1.23), encoded by TAZ1 [YPR140W]. PMID 22345606.
- monolysocardiolipin (1-16:0, 2-18:1, 4-18:1) + phosphatidylcholine (1-18:0, 2-16:1) <=> cardiolipin (1-16:0, 2-18:1, 3-16:1, 4-18:1) + 1-acylglycerophosphocholine (18:0) in the mitochondrial membrane. MLCL (1-16:0, 2-18:1, 4-18:1):PC (1-18:0, 2-16:1) acyltransferase, mitochondrial membrane (EC 2.3.1.23), encoded by TAZ1 [YPR140W]. PMID 22345606.
- H2O + cardiolipin (1-16:0, 2-18:1, 3-16:1, 4-18:1) => H+ + palmitate + monolysocardiolipin (2-18:1, 3-16:1, 4-18:1) in the mitochondrial membrane. CL (1-16:0, 2-18:1, 3-16:1, 4-18:1) phospholipase (1-position), mitochondrial membrane (EC 3.5.1.-), encoded by CLD1 [YGR110W]. PMID 22345606.
- monolysocardiolipin (2-18:1, 3-16:1, 4-18:1) + phosphatidylcholine (1-16:1, 2-18:1) <=> 1-acylglycerophosphocholine (16:1) + cardiolipin (1-18:1, 2-18:1, 3-16:1, 4-18:1) in the mitochondrial membrane. MLCL (2-18:1, 3-16:1, 4-18:1):PC (1-16:1, 2-18:1) acyltransferase, mitochondrial membrane (EC 2.3.1.23), encoded by TAZ1 [YPR140W]. PMID 22345606.
- monolysocardiolipin (2-18:1, 3-16:0, 4-18:1) + phosphatidylcholine (1-16:1, 2-18:1) <=> 1-acylglycerophosphocholine (16:1) + cardiolipin (1-18:1, 2-18:1, 3-16:0, 4-18:1) in the mitochondrial membrane. MLCL (2-18:1, 3-16:0, 4-18:1):PC (1-16:1, 2-18:1) acyltransferase, mitochondrial membrane (EC 2.3.1.23), encoded by TAZ1 [YPR140W]. PMID 22345606.
- monolysocardiolipin (1-16:0, 2-16:1, 4-18:1) + phosphatidylcholine (1-16:1, 2-18:1) <=> 1-acylglycerophosphocholine (16:1) + cardiolipin (1-16:0, 2-16:1, 3-18:1, 4-18:1) in the mitochondrial membrane. MLCL (1-16:0, 2-16:1, 4-18:1):PC (1-16:1, 2-18:1) acyltransferase, mitochondrial membrane (EC 2.3.1.23), encoded by TAZ1 [YPR140W]. PMID 22345606.
- monolysocardiolipin (1-16:1, 2-16:1, 4-18:1) + phosphatidylcholine (1-16:1, 2-18:1) <=> 1-acylglycerophosphocholine (16:1) + cardiolipin (1-16:1, 2-16:1, 3-18:1, 4-18:1) in the mitochondrial membrane. MLCL (1-16:1, 2-16:1, 4-18:1):PC (1-16:1, 2-18:1) acyltransferase, mitochondrial membrane (EC 2.3.1.23), encoded by TAZ1 [YPR140W]. PMID 22345606.
- monolysocardiolipin (1-18:0, 2-16:1, 4-18:1) + phosphatidylcholine (1-16:1, 2-18:1) <=> 1-acylglycerophosphocholine (16:1) + cardiolipin (1-18:0, 2-16:1, 3-18:1, 4-18:1) in the mitochondrial membrane. MLCL (1-18:0, 2-16:1, 4-18:1):PC (1-16:1, 2-18:1) acyltransferase, mitochondrial membrane (EC 2.3.1.23), encoded by TAZ1 [YPR140W]. PMID 22345606.

Subsystem: Glycerophospholipid metabolism